iJN1463_naringenin_mod (SBGlab/introduccion_a_FLYCOP): Cofactor and Prosthetic Group Biosynthesis, Porphyrin and Chlorophyll Metabolism
Organism: Pseudomonas putida KT2440
4 reactions and 4 genes.
The model file names no subsystems; reactions are grouped by the subsystem or pathway that their identifiers have in BiGG, VMH, KEGG or MetaCyc, so a group may be only a fragment of its pathway.

1. Hydrogenobyrinic acid a c diamide synthase  glutamine hydrolysing (HYGBDIAS)
   2 ATP + 2 L-Glutamine + H2O + Hydrogenobyrinate → 2 ADP + 2 L-Glutamate + 2 H+ + Hydrogenobyrinate a,c diamide + Diphosphate  (cytosol)
   Genes: PP_1673

2. Cobaltochelatase (COCHL), EC 6.6.1.2
   ATP + Co2+ + H2O + Hydrogenobyrinate a,c diamide → ADP + Cob(II)yrinate a,c diamide + 2 H+ + Phosphate  (cytosol)
   Genes: PP_3507

3. Cobalamin biosynthesis (BLUB)
   Reduced FMN + H2O + O2 → 1,2-Dioxopropanoic acid + D-Erythrose 4-phosphate + 5,6-Dimethylbenzimidazole + Urea  (cytosol)
   Genes: PP_1674

4. Precorrin 3A + Oxygen <=> Precorrin 3B (NAD) (R05217_nad)
   2 H+ + O2 + NADH + Precorrin 3 A → H2O + NAD+ + Precorrin 3B  (cytosol)
   Genes: PP_4829